Path2Models BMID000000142085: Amino sugar and nucleotide sugar metabolism
Organism: Salmonella enterica subsp. enterica serovar Heidelberg str. B182
51 reactions and 85 genes.
The model assigns no subsystems; reactions are grouped by the KEGG pathway of their KEGG reaction, so a group may be only a fragment of its pathway. Arrows are two-way because the pipeline did not curate directions.

1. GDP-L-fucose:NADP+ 4-oxidoreductase (3,5-epimerizing) (MNXR2597_i), EC 1.1.1.271
   H(+) + GDP-4-dehydro-6-deoxy-alpha-D-mannose(2-) + NADPH <-> GDP-beta-L-fucose(2-) + NADP(+)  (intracellular)
   Genes: SU5_02702
   KEGG R05692

2. UDP-N-acetylmuramate:NADP+ oxidoreductase (MNXR55988_i), EC 1.1.1.158
   H(+) + UDP-N-acetyl-3-O-(1-carboxylatovinyl)-alpha-D-glucosamine + NADPH <-> NADP(+) + UDP-N-acetyl-alpha-D-muramate  (intracellular)
   Genes: SU5_0223 or MetaCyc_GH9O_5114_MONOMER
   KEGG R03192

3. CDP-abequose:NADP+ 4-oxidoreductase (MNXR60892_i), EC 1.1.1.341, 4.2.1.-
   H(+) + CDP-4-dehydro-3,6-dideoxy-D-glucose(2-) + NADPH <-> CDP-alpha-D-abequose + NADP(+)  (intracellular)
   Genes: SU5_02683
   KEGG R08711

4. CDP-4-dehydro-3,6-dideoxy-D-glucose:NADP+ 3-oxydoreductase (MNXR15327_i), EC 1.17.1.1
   H(+) + CDP-4-dehydro-6-deoxy-D-glucose(2-) + NADPH <-> CDP-4-dehydro-3,6-dideoxy-D-glucose(2-) + H2O + NADP(+)  (intracellular)
   Genes: SU5_02684
   KEGG R03392

5. CDP-4-dehydro-3,6-dideoxy-D-glucose:NAD+ 3-oxydoreductase (MNXR15326_i), EC 1.17.1.1
   H(+) + NADH(2-) + CDP-4-dehydro-6-deoxy-D-glucose(2-) <-> CDP-4-dehydro-3,6-dideoxy-D-glucose(2-) + H2O + NAD(+)  (intracellular)
   Genes: SU5_02684
   KEGG R03391

6. UDP-glucose:NAD+ 6-oxidoreductase (MNXR24865_i), EC 1.1.1.22
   H2O + UDP-D-glucose(2-) + 2 NAD(+) <-> 3 H(+) + 2 NADH(2-) + UDP-alpha-D-glucuronate(3-)  (intracellular)
   Genes: SU5_02674
   KEGG R00286

7. UDP-N-acetyl-D-mannosamine:NAD+ 1-oxidoreductase (MNXR55975_i), EC 1.1.1.336
   H2O + 2 NAD(+) + UDP-N-acetyl-alpha-D-mannosamine <-> 3 H(+) + 2 NADH(2-) + UDP-N-acetyl-alpha-D-mannosaminouronate  (intracellular)
   Genes: SU5_037
   KEGG R03317

8. UDP-N-acetylmuramate:NADP+ oxidoreductase (MNXR56251_i), EC 1.1.1.158
   H(+) + NADH(2-) + UDP-N-acetyl-3-O-(1-carboxylatovinyl)-alpha-D-glucosamine <-> UDP-N-acetyl-alpha-D-muramate + NAD(+)  (intracellular)
   Genes: SU5_0223
   KEGG R03191

9. R07658 (MNXR5228_i), EC 1.1.1.305
   NAD(+) + UDP-alpha-D-glucuronate(3-) <-> NADH(2-) + CO(2) + UDP-beta-L-threo-pentopyranos-4-ulose(2-)  (intracellular)
   Genes: SU5_02894 or MetaCyc_GH9O_680_MONOMER
   KEGG R07658

10. R07659 (MNXR32552_i), EC 2.6.1.87
   UDP-4-amino-4-deoxy-beta-L-arabinose + 2-oxoglutarate <-> UDP-beta-L-threo-pentopyranos-4-ulose(2-) + L-glutamate  (intracellular)
   Genes: SU5_02892 or MetaCyc_GH9O_682_MONOMER
   KEGG R07659

11. L-glutamine:D-fructose-6-phosphate isomerase (deaminating) (MNXR37162_i), EC 2.6.1.16
   L-glutamine zwitterion + beta-D-fructofuranose 6-phosphate(2-) <-> 2-ammonio-2-deoxy-D-glucopyranose 6-phosphate(1-) + L-glutamate  (intracellular)
   Genes: SU5_04336 or SU5_01368 or SU5_01847 or MetaCyc_GH9O_4792_MONOMER
   KEGG R00768

12. D-glucosamine-6-phosphate aminohydrolase (ketol isomerizing) (MNXR37125_i), EC 3.5.99.6
   H2O + 2-ammonio-2-deoxy-D-glucopyranose 6-phosphate(1-) <-> NH4(+) + beta-D-fructofuranose 6-phosphate(2-)  (intracellular)
   Genes: SU5_01368 or SU5_01847 or SU5_04336 or MetaCyc_GH9O_2855_MONOMER
   KEGG R00765

13. alpha-D-Glucose 6-phosphate ketol-isomerase (MNXR35757_i), EC 5.3.1.9
   beta-D-fructofuranose 6-phosphate(2-) <-> alpha-D-glucose 6-phosphate(2-)  (intracellular)
   Genes: SU5_0297 or SU5_03245 or MetaCyc_GH9O_5189_MONOMER
   KEGG R02740

14. Protein-N(pai)-phosphohistidine:sugar N(pai)-phosphotransferase (MNXR15133_i), EC 2.7.1.69
   2 H(+) + alpha-D-glucose 6-phosphate(2-) + Protein histidine <-> D-glucopyranose + Protein N(pi)-phospho-L-histidine  (intracellular)
   Genes: SU5_01829 or SU5_03036
   KEGG R02738

15. Protein-N(pai)-phosphohistidine:sugar N(pai)-phosphotransferase (MNXR15097_i), EC 2.7.1.69
   2 H(+) + D-mannopyranose 6-phosphate(2-) + Protein histidine <-> D-mannopyranose + Protein N(pi)-phospho-L-histidine  (intracellular)
   Genes: SU5_01264 or SU5_01265 or SU5_01266 or SU5_01267 or SU5_02432 or SU5_02433 or SU5_02434 or SU5_04245 or SU5_04246 or SU5_04247 or SU5_04248 or SU5_0577 or SU5_0578 or SU5_0579 or SU5_0580
   KEGG R02630

16. Protein-N(pai)-phosphohistidine:sugar N(pai)-phosphotransferase (MNXR18215_i), EC 2.7.1.69
   2 H(+) + N-acetyl-beta-muramate 6-phosphate + Protein histidine <-> N-acetylmuramate + Protein N(pi)-phospho-L-histidine  (intracellular)
   Genes: SU5_03036
   KEGG R08559

17. Protein-N(pai)-phosphohistidine:sugar N(pai)-phosphotransferase (MNXR15098_i), EC 2.7.1.69
   2 H(+) + 2-ammonio-2-deoxy-D-glucopyranose 6-phosphate(1-) + Protein histidine <-> 2-ammonio-2-deoxy-D-glucopyranose + Protein N(pi)-phospho-L-histidine  (intracellular)
   Genes: SU5_03246
   KEGG R02631

18. Protein-N(pai)-phosphohistidine:sugar N(pai)-phosphotransferase (MNXR15961_i), EC 2.7.1.69
   2 H(+) + N-acetyl-D-glucosamine 6-phosphate + Protein histidine <-> N-acetyl-D-glucosamine + Protein N(pi)-phospho-L-histidine  (intracellular)
   Genes: SU5_01369
   KEGG R05199

19. chitobiose N-acetylglucosaminohydrolase (MNXR5635_i), EC 3.2.1.52
   N,N'-diacetylchitobiose + H2O <-> 2 N-acetyl-D-glucosamine  (intracellular)
   Genes: SU5_01835 or MetaCyc_GH9O_2310_MONOMER
   KEGG R00022, R06141

20. ATP:D-mannose 6-phosphotransferase (MNXR2949_i), EC 2.7.1.1, 2.7.1.7
   H(+) + D-mannopyranose 6-phosphate(2-) + ADP <-> D-mannopyranose + ATP  (intracellular)
   Genes: SU5_01264 or SU5_01265 or SU5_01266 or SU5_01267 or SU5_02432 or SU5_02433 or SU5_02434 or SU5_04245 or SU5_04246 or SU5_04247 or SU5_04248 or SU5_0577 or SU5_0578 or SU5_0579 or SU5_0580
   KEGG R01326

21. alpha-D-Glucose 1-phosphate 1,6-phosphomutase (MNXR34277_i), EC 5.4.2.10, 5.4.2.2, 5.4.2.5, 5.4.2.6, 5.4.2.8
   alpha-D-glucose 6-phosphate(2-) <-> alpha-D-glucose 1-phosphate(2-)  (intracellular)
   Genes: SU5_01382 or MetaCyc_GH9O_2836_MONOMER
   KEGG R00959

22. UTP:alpha-D-glucose-1-phosphate uridylyltransferase (MNXR37123_i), EC 2.7.7.9
   H(+) + diphosphate(3-) + UDP-D-glucose(2-) <-> H(+) + UTP (3-) + alpha-D-glucose 1-phosphate(2-)  (intracellular)
   Genes: SU5_02359 or SU5_02692 or MetaCyc_GH9O_930_MONOMER or MetaCyc_GH9O_1487_MONOMER
   KEGG R00289

23. UDP-glucose:alpha-D-galactose-1-phosphate uridylyltransferase (MNXR56013_i), EC 2.7.7.12
   alpha-D-galactose 1-phosphate(2-) + UDP-D-glucose(2-) <-> alpha-D-glucose 1-phosphate(2-) + UDP-alpha-D-galactose  (intracellular)
   Genes: SU5_01447 or MetaCyc_GH9O_2743_MONOMER
   KEGG R00955

24. CTP:alpha-D-glucose-1-phosphate cytidylyltransferase (MNXR33817_i), EC 2.7.7.33
   H(+) + diphosphate(3-) + CDP-D-glucose(2-) <-> H(+) + CTP(3-) + alpha-D-glucose 1-phosphate(2-)  (intracellular)
   Genes: SU5_02686
   KEGG R00956

25. ATP:alpha-D-glucose-1-phosphate adenylyltransferase (MNXR33815_i), EC 2.7.7.27
   H(+) + ATP + alpha-D-glucose 1-phosphate(2-) <-> diphosphate(3-) + ADP-D-glucose  (intracellular)
   Genes: SU5_04011 or MetaCyc_GH9O_4380_MONOMER
   KEGG R00948

26. GTP:alpha-D-mannose-1-phosphate guanylyltransferase (MNXR3412_i), EC 2.7.7.13
   H(+) + GTP + alpha-D-mannose 1-phosphate(2-) <-> diphosphate(3-) + GDP-alpha-D-mannose  (intracellular)
   Genes: SU5_02699 or MetaCyc_GH9O_923_MONOMER
   KEGG R00885

27. GDP-mannose 4,6-hydro-lyase (GDP-4-dehydro-6-deoxy-D-mannose-forming) (MNXR2783_i), EC 4.2.1.47
   H2O + GDP-4-dehydro-6-deoxy-alpha-D-mannose(2-) <-> GDP-alpha-D-mannose  (intracellular)
   Genes: SU5_02703
   KEGG R00888

28. GDP:D-mannose-1-phosphate guanylyltransferase (MNXR55693_i), EC 2.7.7.22
   H(+) + GDP-alpha-D-mannose + phosphate <-> H(+) + GDP(2-) + alpha-D-mannose 1-phosphate(2-)  (intracellular)
   Genes: SU5_02699
   KEGG R00883

29. D-mannose 6-phosphate 1,6-phosphomutase (MNXR4351_i), EC 5.4.2.8
   alpha-D-mannose 1-phosphate(2-) <-> D-mannopyranose 6-phosphate(2-)  (intracellular)
   Genes: SU5_02677 or SU5_02698 or MetaCyc_GH9O_924_MONOMER
   KEGG R01818

30. D-mannose-6-phosphate aldose-ketose-isomerase (MNXR35641_i), EC 5.3.1.8
   beta-D-fructofuranose 6-phosphate(2-) <-> D-mannopyranose 6-phosphate(2-)  (intracellular)
   Genes: SU5_02078 or MetaCyc_GH9O_1849_MONOMER
   KEGG R00772, R01819

31. UTP:N-acetyl-alpha-D-glucosamine-1-phosphate uridylyltransferase (MNXR5200_i), EC 2.7.7.23
   H(+) + diphosphate(3-) + UDP-N-acetyl-alpha-D-glucosamine(2-) <-> H(+) + UTP (3-) + N-acetyl-alpha-D-glucosamine 1-phosphate(2-)  (intracellular)
   Genes: SU5_04337 or MetaCyc_GH9O_4793_MONOMER
   KEGG R00416

32. Acetyl-CoA:D-glucosamine-1-phosphate N-acetyltransferase (MNXR2417_i), EC 2.3.1.157
   H(+) + CoA + N-acetyl-alpha-D-glucosamine 1-phosphate(2-) <-> acetyl-CoA(4-) + alpha-D-glucosamine 1-phosphate(1-)  (intracellular)
   Genes: SU5_04337 or MetaCyc_GH9O_4793_MONOMER
   KEGG R05332

33. acetyl-CoA:D-glucosamine-6-phosphate N-acetyltransferase (MNXR375_i), EC 2.3.1.4
   H(+) + CoA + N-acetyl-D-glucosamine 6-phosphate <-> acetyl-CoA(4-) + 2-ammonio-2-deoxy-D-glucopyranose 6-phosphate(1-)  (intracellular)
   Genes: SU5_01367
   KEGG R02058

34. N-Acetyl-D-glucosamine-6-phosphate amidohydrolase (MNXR542_i), EC 3.5.1.25
   H2O + N-acetyl-D-glucosamine 6-phosphate <-> acetate + 2-ammonio-2-deoxy-D-glucopyranose 6-phosphate(1-)  (intracellular)
   Genes: SU5_01367 or MetaCyc_GH9O_2856_MONOMER
   KEGG R02059

35. D-Glucosamine 1-phosphate 1,6-phosphomutase (MNXR4183_i), EC 5.4.2.10, 5.4.2.2
   alpha-D-glucosamine 1-phosphate(1-) <-> 2-ammonio-2-deoxy-D-glucopyranose 6-phosphate(1-)  (intracellular)
   Genes: SU5_03778 or MetaCyc_GH9O_4098_MONOMER
   KEGG R02060

36. UTP:alpha-D-galactose-1-phosphate uridylyltransferase (MNXR55540_i), EC 2.7.7.10
   H(+) + diphosphate(3-) + UDP-alpha-D-galactose <-> H(+) + UTP (3-) + alpha-D-galactose 1-phosphate(2-)  (intracellular)
   Genes: SU5_01447 or MetaCyc_GH9O_2743_MONOMER
   KEGG R00502

37. ATP:D-galactose 1-phosphotransferase (MNXR32659_i), EC 2.7.1.6
   H(+) + alpha-D-galactose 1-phosphate(2-) + ADP <-> ATP + D-galactopyranose  (intracellular)
   Genes: SU5_01446
   KEGG R01092

38. UDP-glucose 4-epimerase (MNXR55998_i), EC 5.1.3.2
   UDP-D-glucose(2-) <-> UDP-alpha-D-galactose  (intracellular)
   Genes: SU5_01448 or MetaCyc_GH9O_2742_MONOMER
   KEGG R00291

39. ATP:alpha-D-glucose 6-phosphotransferase (MNXR14890_i), EC 2.7.1.1, 2.7.1.2
   H(+) + alpha-D-glucose 6-phosphate(2-) + ADP <-> ATP + alpha-D-glucose  (intracellular)
   Genes: SU5_03010
   KEGG R01786

40. Polyphosphate:D-glucose 6-phosphotransferase (MNXR14977_i), EC 2.7.1.63
   an oligophosphate + alpha-D-glucose <-> an oligophosphate + alpha-D-glucose 6-phosphate(2-)  (intracellular)
   Genes: SU5_03010
   KEGG R02189

41. ATP:D-fructose 6-phosphotransferase (MNXR35952_i), EC 2.7.1.1, 2.7.1.4
   H(+) + ADP + beta-D-fructofuranose 6-phosphate(2-) <-> beta-D-fructofuranose + ATP  (intracellular)
   Genes: SU5_01085 or SU5_0164
   KEGG R00760, R00867

42. UDP-N-acetyl-D-glucosamine 2-epimerase (MNXR55977_i), EC 3.2.1.-, 3.2.1.183, 5.1.3.14
   H2O + UDP-N-acetyl-alpha-D-glucosamine(2-) <-> H(+) + UDP + N-acetyl-alpha-D-mannosamine  (intracellular)
   Genes: SU5_036
   KEGG R00414

43. ATP:N-acyl-D-mannosamine 6-phosphotransferase (MNXR55039_i), EC 2.7.1.59, 2.7.1.60
   H(+) + N-acetyl-D-mannosamine-6-phosphate + ADP <-> ATP + N-acetyl-alpha-D-mannosamine  (intracellular)
   Genes: SU5_03821
   KEGG R02705

44. D-Mannitol:NAD+ 2-oxidoreductase (MNXR54958_i), EC 4.1.3.3
   pyruvate + N-acetyl-alpha-D-mannosamine <-> N-acetylneuraminate  (intracellular)
   Genes: SU5_03824
   KEGG R01811

45. R07660 (MNXR5267_i), EC 2.1.2.13
   H(+) + UDP-4-deoxy-4-formamido-beta-L-arabinose + (6S)-5,6,7,8-tetrahydrofolate <-> UDP-4-amino-4-deoxy-beta-L-arabinose + 10-formyltetrahydrofolate(2-)  (intracellular)
   Genes: SU5_02894 or MetaCyc_GH9O_680_MONOMER
   KEGG R07660

46. UDP-4-deoxy-4-formamido-L-arabinose:undecaprenyl-phosphate 4-deoxy-4-formamido-L-arabinosyltransferase (MNXR57352_i), EC 2.4.2.-, 2.7.8.30, 2.7.8.-
   UDP-4-deoxy-4-formamido-beta-L-arabinose + ditrans,octacis-undecaprenyl phosphate <-> 4-deoxy-4-formamido-alpha-L-arabinopyranosyl di-trans,octa-cis-undecaprenyl phosphate + UDP  (intracellular)
   Genes: SU5_02893
   KEGG R07661

47. UDP-N-acetyl-D-glucosamine 2-epimerase (MNXR55976_i), EC 5.1.3.14
   UDP-N-acetyl-alpha-D-glucosamine(2-) <-> UDP-N-acetyl-alpha-D-mannosamine  (intracellular)
   Genes: SU5_036 or MetaCyc_GH9O_4855_MONOMER
   KEGG R00420

48. Phosphoenolpyruvate:UDP-N-acetyl-D-glucosamine 1-carboxyvinyl-transferase (MNXR55980_i), EC 2.5.1.7
   UDP-N-acetyl-alpha-D-glucosamine(2-) + phosphoenolpyruvate <-> UDP-N-acetyl-3-O-(1-carboxylatovinyl)-alpha-D-glucosamine + phosphate  (intracellular)
   Genes: SU5_03792 or MetaCyc_GH9O_4114_MONOMER
   KEGG R00660

49. N-Acetyl-D-glucosamine 6-phosphate 2-epimerase (MNXR55038_i), EC 5.1.3.9
   N-acetyl-D-glucosamine 6-phosphate <-> N-acetyl-D-mannosamine-6-phosphate  (intracellular)
   Genes: SU5_01758 or SU5_03822 or MetaCyc_GH9O_2408_MONOMER or MetaCyc_GH9O_4151_MONOMER
   KEGG R02087

50. N-acetylmuramate 6-phosphate hydro-lyase (N-acetyl-D-glucosamine 6-phosphate forming) (MNXR393_i), EC 4.2.1.126
   (R)-lactate + N-acetyl-D-glucosamine 6-phosphate <-> N-acetyl-beta-muramate 6-phosphate + H2O  (intracellular)
   Genes: SU5_03167 or MetaCyc_GH9O_353_MONOMER
   KEGG R08555

51. CDPglucose 4,6-hydro-lyase (MNXR15051_i), EC 4.2.1.45
   CDP-4-dehydro-6-deoxy-D-glucose(2-) + H2O <-> CDP-D-glucose(2-)  (intracellular)
   Genes: SU5_02685
   KEGG R02426